Pathway: Oxidative phosphorylation - Blattabacterium sp. (Nauphoeta cinerea)
KEGG pathway blu00190
Organism: Blattabacterium sp. (Nauphoeta cinerea) (Prokaryotes > Bacteria > Bacteroidota > Blattabacterium)
Genes are placed on KEGG's reference pathway by orthology. The organism may not use every step.
Class: Metabolism > Energy metabolism

Reactions:
  Succinate + Quinone => Fumarate + Hydroquinone. Quinone + Succinate <=> Hydroquinone + Fumarate (R02164, EC 1.3.5.1). Catalysed by succinate dehydrogenase flavoprotein subunit: K645_751; succinate dehydrogenase iron-sulfur subunit: K645_756; succinate dehydrogenase cytochrome b subunit: K645_746.

Other genes on the map:
  K645_921: NADH dehydrogenase-like protein yumB [K03885; EC 1.6.5.9]
  K645_1936: Cytochrome c oxidase subunit 1-like protein, bacteroid [K15862; EC 7.1.1.9]
  K645_1931: Cytochrome C Oxidase Cbb3-Type Subunit III [K00406]
  K645_2651: ATP synthase subunit alpha [K02111; EC 7.1.2.2, 7.2.2.1]
  K645_371: ATP synthase subunit beta [K02112; EC 7.1.2.2, 7.2.2.1]
  K645_2646: ATP synthase gamma chain [K02115]
  K645_2656: ATP synthase subunit delta [K02113]
  K645_376: ATP synthase epsilon chain [K02114]
  K645_2671: ATP synthase subunit a [K02108]
  K645_2661: ATP synthase subunit b [K02109]
  K645_2666: ATP synthase subunit c [K02110]
  K645_86: Inorganic pyrophosphatase [K01507; EC 3.6.1.1]

Modules complete in this genome:
  F-type ATPase, prokaryotes and chloroplasts (M00157)
